# De Novo Triacylglycerol Biosynthesis TG(16:1(9Z)/22:5(7Z,10Z,13Z,16Z,19Z)/24:1(15Z)) (SMP0021633, PW022508)

Organism: Homo sapiens
Category: Metabolic

## Summary
A triglyceride (TG, triacylglycerol, TAG, or triacylglyceride) is an ester derived from glycerol and three fatty acids. Triglycerides are the main constituents of body fat in humans and other animals, as well as vegetable fat. They are also present in the blood to enable the bidirectional transference of adipose fat and blood glucose from the liver, and are a major component of human skin oils. (Wikipedia) De novo biosynthesis of triglycerides is also known as the phosphatidic acid pathway, and it is mainly associated with the liver and adipose tissue. All membrane-localized enzymes are coloured dark green in the image. First, dihydroxyacetone phosphate (or glycerone phosphate) from glycolysis is used by the cytosolic enzyme glycerol-3-phosphate dehydrogenase [NAD(+)] to synthesize sn-glycerol 3-phosphate. Second, the mitochondrial outer membrane enzyme glycerol-3-phosphate acyltransferase esterifies an acyl-group to the sn-1 position of sn-glycerol 3-phosphate to form 1-acyl-sn-glycerol 3-phosphate (lysophosphatidic acid or LPA). The next three steps are localized to the endoplasmic reticulum membrane. The enzyme 1-acyl-sn-glycerol-3-phosphate acyltransferase converts LPA into phosphatidic acid (1,2-diacyl-sn-glycerol 3-phosphate) by esterifying an acyl-group to the sn-2 position of the glycerol backbone. Next, magnesium-dependent phosphatidate phosphatase catalyzes the conversion of phosphatidic acid into diacylglycerol. Last, the enzyme diacylglycerol O-acyltransferase synthesizes triacylglycerol from diacylglycerol and a fatty acyl-CoA.

## Proteins
Glycerol-3-phosphate acyltransferase 1, mitochondrial (GPAM, Q9HCL2); Glycerol-3-phosphate dehydrogenase [NAD(+)], cytoplasmic (GPD1, P21695); 1-acyl-sn-glycerol-3-phosphate acyltransferase alpha (AGPAT1, Q99943); Diacylglycerol O-acyltransferase 1 (DGAT1, O75907); Phosphatidate phosphatase LPIN1 (LPIN1, Q14693)

## Metabolites
Clupanodonoyl-CoA; Coenzyme A; DG(16:1(9Z)/22:5(7Z,10Z,13Z,16Z,19Z)/0:0); Dihydroxyacetone phosphate; Glycerol 3-phosphate; Hydrogen Ion; LPA(16:1(9Z)/0:0); NAD; NADH; Nervonoyl-CoA; PA(16:1(9Z)/22:5(7Z,10Z,13Z,16Z,19Z)); Palmitoleyl-CoA; Phosphate; TG(16:1(9Z)/22:5(7Z,10Z,13Z,16Z,19Z)/24:1(15Z)); Water

## Steps
1. NADH + Dihydroxyacetone phosphate + Hydrogen Ion => NAD + Glycerol 3-phosphate; enzyme: Glycerol-3-phosphate dehydrogenase [NAD(+)], cytoplasmic (GPD1)
2. Palmitoleyl-CoA + Glycerol 3-phosphate => Coenzyme A + LPA(16:1(9Z)/0:0); enzyme: Glycerol-3-phosphate acyltransferase 1, mitochondrial (GPAM)
3. Clupanodonoyl-CoA + LPA(16:1(9Z)/0:0) => Coenzyme A + PA(16:1(9Z)/22:5(7Z,10Z,13Z,16Z,19Z)); enzyme: 1-acyl-sn-glycerol-3-phosphate acyltransferase alpha (AGPAT1)
4. Water + PA(16:1(9Z)/22:5(7Z,10Z,13Z,16Z,19Z)) => DG(16:1(9Z)/22:5(7Z,10Z,13Z,16Z,19Z)/0:0) + Phosphate; enzyme: Phosphatidate phosphatase LPIN1 (LPIN1)
5. DG(16:1(9Z)/22:5(7Z,10Z,13Z,16Z,19Z)/0:0) + Nervonoyl-CoA => Coenzyme A + TG(16:1(9Z)/22:5(7Z,10Z,13Z,16Z,19Z)/24:1(15Z)); enzyme: Diacylglycerol O-acyltransferase 1 (DGAT1)

## Linked pathways
Glycolysis via Dihydroxyacetone phosphate

## References
PMID 18238778, PMID 21873652, PMID 16214399, PMID 8944226, PMID 24549054, PMID 7772607, PMID 14702039, PMID 17974005